Pentose and glucuronate interconversions in Lactobacillus kefiranofaciens (strain ZW3)
Subsystem of Path2Models BMID000000140390, a genome-scale metabolic model of Lactobacillus kefiranofaciens (strain ZW3). It holds 3 reactions and 5 genes.
The model assigns no subsystems; reactions are grouped by the KEGG pathway of their KEGG reaction, so a group may be only a fragment of its pathway. Arrows are two-way because the pipeline did not curate directions.

1. D-Ribulose-5-phosphate 3-epimerase, EC 5.1.3.1
   D-xylulose 5-phosphate(2-) ⇌ D-ribulose 5-phosphate(2-)  (intracellular)
   Genes: WANG_0396 or MetaCyc_GHZJ_429_MONOMER

2. UTP:alpha-D-glucose-1-phosphate uridylyltransferase, EC 2.7.7.9
   H(+) + diphosphate(3-) + UDP-D-glucose(2-) ⇌ H(+) + UTP (3-) + alpha-D-glucose 1-phosphate(2-)  (intracellular)
   Genes: WANG_1022 or MetaCyc_GHZJ_1056_MONOMER

3. L-Arabitol:NADP+ 1-oxidoreductase, EC 1.1.1.21
   H(+) + L-arabinopyranose + NADPH ⇌ NADP(+) + L-arabinitol  (intracellular)
   Genes: MetaCyc_GHZJ_1615_MONOMER

Genes: WANG_0396, MetaCyc_GHZJ_429_MONOMER, WANG_1022, MetaCyc_GHZJ_1056_MONOMER, MetaCyc_GHZJ_1615_MONOMER